One subsystem of Generated by homology with MetaCyc database (JunGeng/Microbiota-D3), a genome-scale metabolic model of an organism or community that the file does not name: 3 reactions and 4 genes.

- (S)-malate ⇌ fumarate + H2O in the system. fumarase;fumarate hydratase;fumarase C;fumarase A;fumarase B (EC 4.2.1.2), encoded by WP_008115906.1.
- acetyl-CoA + oxaloacetate + H2O → citrate + CoA + H+ in the system. citrate synthase (EC 2.3.3.16, 2.3.3.1), encoded by WP_008120074.1 or WP_008120970.1.
- NADP+ + D-threo-isocitrate ⇌ 2-oxoglutarate + CO2 + NADPH in the system. isocitrate dehydrogenase;NADP-dependent isocitrate dehydrogenase;NADP+-dependent isocitrate dehydrogenase (EC 1.1.1.42), encoded by WP_008120134.1.

Genes: WP_008115906.1, WP_008120074.1, WP_008120970.1, WP_008120134.1

Subsystem: TCA cycle VIII (helicobacter)